One subsystem of Path2Models BMID000000142049, a genome-scale metabolic model of Streptococcus equi subsp. zooepidemicus (strain MGCS10565): 6 reactions and 5 genes.
The model assigns no subsystems; reactions are grouped by the KEGG pathway of their KEGG reaction, so a group may be only a fragment of its pathway. Arrows are two-way because the pipeline did not curate directions.

reaction | equation | compartment | EC | gene rule | PMID
UDP-N-acetylmuramoyl-L-alanine:D-glutamate ligase(ADP-forming) | H(+) + ADP + phosphate + UDP-N-acetylmuramoyl-L-alanyl-D-glutamate(4-) <-> UDP-N-acetylmuramoyl-L-alaninate(3-) + ATP + D-glutamate | intracellular | 6.3.2.9 | Sez_0591 | -
glutamate racemase | L-glutamate <-> D-glutamate | intracellular | 5.1.1.3 | Sez_1647 | -
UDP-N-acetylmuramate:L-alanine ligase (ADP-forming) | H(+) + UDP-N-acetylmuramoyl-L-alaninate(3-) + ADP + phosphate <-> ATP + L-alanine zwitterion + UDP-N-acetyl-alpha-D-muramate | intracellular | 6.3.2.8 | Sez_1658 | -
L-Glutamine amidohydrolase | H2O + L-glutamine zwitterion <-> NH4(+) + L-glutamate | intracellular | 1.4.1.13, 1.4.7.1, 3.5.1.2, 3.5.1.38, 4.3.3.6, 6.3.5.4, 6.3.5.5 | Sez_0278 | -
L-Glutamate:NADP+ oxidoreductase (deaminating) | H2O + NADP(+) + L-glutamate <-> H(+) + NH4(+) + 2-oxoglutarate + NADPH | intracellular | 1.4.1.13, 1.4.1.2, 1.4.1.3, 1.4.1.4 | Sez_1090 | -
L-glutamate:NAD+ oxidoreductase (deaminating) | H2O + NAD(+) + L-glutamate <-> H(+) + NADH(2-) + NH4(+) + 2-oxoglutarate | intracellular | 1.4.1.2, 1.4.1.3, 1.4.1.4 | Sez_1090 | -

Subsystem: D-Glutamine and D-glutamate metabolism